Starch and sucrose metabolism in Staphylococcus aureus HI049
Subsystem of AGORA2 Staphylococcus aureus HI049, a genome-scale metabolic model of Staphylococcus aureus HI049, version 2.01. It holds 5 reactions and 3 genes.

1. beta-fructofuranosidase (FFSD), EC 3.2.1.26
   H2O + Sucrose 6-phosphate => D-Fructose + D-Glucose 6-phosphate  (cytosol)

2. Alpha-Glucosidase (MALT), EC 3.2.1.20
   H2O + Maltose => 2 D-glucose  (cytosol)
   Genes: SUQ_RS09175

3. maltose-6-phosphate hydrolase (MALT6PH), EC 3.2.1.122
   H2O + Maltose 6-phosphate => D-Glucose 6-phosphate + D-glucose  (cytosol)

4. maltose O-acetyltransferase (MALTATr), EC 2.3.1.79
   Acetyl-CoA + Maltose <=> Acetyl-maltose + CoA  (cytosol)
   Genes: SUQ_RS14400

5. trehalose-6-phosphate hydrolase (TRE6PH), EC 3.2.1.93
   H2O + alpha,alpha-Trehalose 6-phosphate => D-Glucose 6-phosphate + D-glucose  (cytosol)
   Genes: SUQ_RS17370